SRR9206286.asm1 (Gibbons-Lab/2021_microbiome_course_data): Glycolysis / Gluconeogenesis
Organism: an organism or community that the file does not name
29 reactions and 47 genes.
The model file names no subsystems; reactions are grouped by the subsystem or pathway that their identifiers have in BiGG, VMH, KEGG or MetaCyc, so a group may be only a fragment of its pathway.

reaction | equation | compartment | EC | gene rule | PMID
Alcohol dehydrogenase (ethanol, NADP) | Ethanol + NADP+ <-> Acetaldehyde + H+ + NADPH | cytosol | 1.1.1.1, 1.1.1.184, 1.1.1.2, 1.1.1.21, 1.1.1.71 | k141_202_4 or k141_72_128 | -
Enolase | D-Glycerate 2-phosphate <-> H2O + Phosphoenolpyruvate | cytosol | 4.2.1.11 | k141_202_187 | -
Pyruvate kinase | ADP + H+ + Phosphoenolpyruvate -> ATP + Pyruvate | cytosol | 2.7.1.40 | k141_195_60 or k141_216_101 | -
L-lactate dehydrogenase | L-Lactate + NAD+ <-> H+ + NADH + Pyruvate | cytosol | 1.1.1.27 | k141_92_53 | -
Pyruvate dehydrogenase | CoA + NAD+ + Pyruvate -> Acetyl-CoA + CO2 + NADH | cytosol | 1.2.1.51, 1.2.4.1, 1.8.1.4, 2.3.1.12 | k141_145_29 or k141_227_20 or (k141_145_29 and k141_227_20) or (k141_145_30 and k141_227_20) or (k141_145_27 and k141_145_29 and k141_145_30) or (k141_145_29 and k141_145_30 and k141_219_30) or (k141_145_29 and k141_145_30 and k141_227_20) | -
Pyruvate-ferredoxin oxidoreductase | CoA + 2 Oxidized ferredoxin + Pyruvate -> Acetyl-CoA + CO2 + 2 Reduced ferredoxin + H+ | cytosol | 1.2.7.1, 1.2.7.11 | k141_81_9 or (k141_145_47 and k141_145_48 and k141_145_50 and k141_81_9) | -
Glucose-1-phosphatase | D-Glucose 1-phosphate + H2O -> D-Glucose + Phosphate | cytosol | 3.1.3.10 | k141_195_66 | -
Aldose 1-epimerase (glucose) | D-Glucose (glc__bD_c) <-> D-Glucose (glc__D_c) | cytosol | - | k141_150_14 or k141_62_27 | -
GalMr_2 | Alpha D-glucose <-> D-Glucose | cytosol | - | k141_184_2 | -
Hexokinase (D-glucose:ATP) | ATP + D-Glucose -> ADP + D-Glucose 6-phosphate + H+ | cytosol | 2.7.1.1, 2.7.1.2 | k141_228_3 or k141_228_61 or k141_233_17 or k141_243_75 or k141_62_98 | -
Glucose-6-phosphate phosphatase | D-Glucose 6-phosphate + H2O -> D-Glucose + Phosphate | cytosol | 3.1.3.58, 3.1.3.9 | k141_176_16 or k141_243_75 | -
Glucose-6-phosphate isomerase | D-Glucose 6-phosphate <-> D-Fructose 6-phosphate | cytosol | 5.3.1.9 | k141_243_95 | -
Fructose 6-phosphate aldolase | D-Fructose 6-phosphate <-> Dihydroxyacetone + Glyceraldehyde 3-phosphate | cytosol | 4.1.2 | k141_199_3 | -
Fructose-bisphosphate aldolase | D-Fructose 1,6-bisphosphate <-> Dihydroxyacetone phosphate + Glyceraldehyde 3-phosphate | cytosol | 4.1.2.13 | k141_199_2 or k141_38_32 | -
Triose-phosphate isomerase | Dihydroxyacetone phosphate <-> Glyceraldehyde 3-phosphate | cytosol | 5.3.1.1 | k141_38_12 or k141_92_69 | -
Glyceraldehyde-3-phosphate dehydrogenase | Glyceraldehyde 3-phosphate + NAD+ + Phosphate <-> 3-Phospho-D-glyceroyl phosphate + H+ + NADH | cytosol | 1.2.1.12, 1.2.1.59 | k141_233_74 | -
Phosphoglycerate kinase | 3-Phospho-D-glycerate + ATP <-> 3-Phospho-D-glyceroyl phosphate + ADP | cytosol | 2.7.2.3 | k141_38_12 | -
Glucose 6 phosphate isomerase | Beta D glucose 6 phosphate <-> D-Fructose 6-phosphate | cytosol | 5.3.1.9 | k141_243_95 | -
Phosphofructokinase | ATP + D-Fructose 6-phosphate -> ADP + D-Fructose 1,6-bisphosphate + H+ | cytosol | 2.7.1.11 | k141_145_25 or k141_195_62 or k141_243_35 | -
Fructose-bisphosphatase | D-Fructose 1,6-bisphosphate + H2O -> D-Fructose 6-phosphate + Phosphate | cytosol | 3.1.3.11 | k141_187_142 or k141_195_66 or k141_216_60 | -
Glucose-6-phosphateisomerase,glycosome | Alpha-D-glucose 6 phosphate <-> D-Fructose 6-phosphate | cytosol | - | k141_243_95 | -
Glycine-cleavage complex | Dihydrolipolprotein H2S2X + NAD+ -> H+ + Lipoylprotein S2X + NADH | cytosol | 1.8.1.4 | k141_219_30 or k141_227_20 or (k141_187_57 and k141_227_20 and k141_54_4) | -
Glucose-1-phosphate adenylyltransferase | ATP + D-Glucose 1-phosphate + H+ -> ADPglucose + Diphosphate | cytosol | 2.7.7.27 | k141_152_133 or k141_35_23 | -
Glucokinase/hexokinase (glc-A) | ATP + Alpha D-glucose -> ADP + Alpha-D-glucose 6 phosphate + H+ | cytosol | - | k141_233_17 | -
Phosphoglucomutase | D-Glucose 1-phosphate <-> Alpha-D-glucose 6 phosphate | cytosol | 5.4.2.2, 5.4.2.5 | k141_219_36 | -
Phosphoenolpyruvate carboxykinase (GTP) | GTP + Oxaloacetate -> CO2 + GDP + Phosphoenolpyruvate | cytosol | 4.1.1.32 | k141_216_49 | -
Phosphoglycerate mutase | D-Glycerate 2-phosphate <-> 3-Phospho-D-glycerate | cytosol | 5.4.2.1, 5.4.2.11, 5.4.2.12 | k141_191_23 or k141_193_9 or k141_199_1 | -
1,4-alpha-glucan branching enzyme (glycogen -> bglycogen) | Glycogen C6H10O5 -> Branching glycogen | cytosol | 2.4.1.18 | k141_89_305 | -
Glycogen debranching enzyme (bglycogen -> glycogen) | Branching glycogen -> Glycogen C6H10O5 | cytosol | 2.4.1.18 | - | -

Genes: k141_202_4, k141_72_128, k141_202_187, k141_199_3, k141_199_2, k141_38_32, k141_187_142, k141_195_66, k141_216_60, k141_243_95, k141_176_16, k141_243_75, k141_150_14, k141_62_27, k141_233_74, k141_219_30, k141_227_20, k141_187_57, k141_54_4, k141_89_305, k141_152_133, k141_35_23, k141_233_17, k141_184_2, k141_228_3, k141_228_61, k141_62_98, k141_92_53, k141_145_29, k141_145_30, k141_145_27, k141_216_49, k141_145_25, k141_195_62, k141_243_35, k141_219_36, k141_38_12, k141_191_23, k141_193_9, k141_199_1, k141_81_9, k141_145_47, k141_145_48, k141_145_50, k141_195_60, k141_216_101, k141_92_69